Arginine and proline metabolism in Enterobacter asburiae
Subsystem of 61645.240 (emmamglass/ProbioticsAndWomensHealth), a genome-scale metabolic model of Enterobacter asburiae. It holds 40 reactions and 56 genes.
The model file names no subsystems; reactions are grouped by the subsystem or pathway that their identifiers have in BiGG, VMH, KEGG or MetaCyc, so a group may be only a fragment of its pathway.
Gene identifiers with a prefix, such as enx:NI40_020525, appear to be sequence matches in KEGG and can belong to other species.

1. Creatinine iminohydrolase, EC 3.5.4.1, 3.5.4.21
   Creatinine + H2O + H+ ⇌ N-Methylhydantoin + NH3  (cytosol)
   Genes: enx:NI40_020525 or htq:FRZ44_21780

2. Urea-1-carboxylate amidohydrolase, EC 3.5.1.54
   Allophanate + H2O + 3 H+ → 2 CO2 + 2 NH3  (cytosol)
   Genes: rle:pRL100433 or ndp:E2C04_14660 or acb:A1S_1269

3. L-erythro-4-Hydroxyglutamate:NAD+ oxidoreductase, EC 1.5.1.12, 1.5.99.8
   4-Hydroxy-L-glutamate + NADH + 2 H+ ⇌ L-4-Hydroxyglutamatesemialdehyde + H2O + NAD  (cytosol)
   Genes: enx:NI40_007685

4. 4-Guanidinobutanamide amidohydrolase, EC 3.5.1.4
   4-Guanidinobutanamide + H2O → 4-Guanidinobutanoate + NH3  (cytosol)
   Genes: lagg:B0E33_10030 or lxl:KDY119_03100

5. Succinyl-Coa:L-Arginine N2-Succinyltransferase, EC 2.3.1.109
   L-Arginine + Succinyl-CoA → N2-Succinyl-L-arginine + CoA + H+  (cytosol)
   Genes: eau:DI57_09885

6. N2-Succinyl-L-Arginine Iminohydrolase (Decarboxylating), EC 2.6.1.69, 3.5.3.23
   2 H2O + 2 H+ + N2-Succinyl-L-arginine → N2-Succinyl-L-ornithine + CO2 + 2 NH3  (cytosol)
   Genes: enx:NI40_009145

7. N2-Succinyl-L-Ornithine:2-Oxoglutarate 5-Aminotransferase, EC 2.6.1.13, 2.6.1.81
   2-Oxoglutarate + N2-Succinyl-L-ornithine ⇌ L-Glutamate + N-Succinyl-L-glutamate 5-semialdehyde  (cytosol)
   Genes: enx:NI40_009130

8. Amino-Acid N-Acetyltransferase, EC 2.3.1.1
   L-Glutamate + Acetyl-CoA → N-Acetyl-L-glutamate + CoA + H+  (cytosol)
   Genes: rbn:RBXJA2T_00809 or enx:NI40_017860 or bsun:A4G13_09925 or spri:SPRI_3396 or dsy:DSY1415 or ppno:DA70_08785 or nth:Nther_2394

9. ACETYLGLUTKIN-RXN, EC 2.7.2.8
   ATP + N-Acetyl-L-glutamate ⇌ n-acetylglutamyl-phosphate + ADP  (cytosol)
   Genes: eau:DI57_19120

10. N-Acetyl-G-Glutamyl-Phosphate Reductase, Irreversible, Mitochondrial, EC 1.2.1.38
   NADPH + H+ + n-acetylglutamyl-phosphate ⇌ NADP + Phosphate + 2-Acetamido-5-oxopentanoate  (cytosol)
   Genes: enx:NI40_021625

11. 2-N-acetyl-L-ornithine:2-oxoglutarate 5-aminotransferase, EC 2.6.1.11
   N-Acetylornithine + 2-Oxoglutarate ⇌ 2-Acetamido-5-oxopentanoate + L-Glutamate  (cytosol)
   Genes: enx:NI40_020500

12. glutamate putrescine ligase, EC 6.3.1.11
   Putrescine + ATP + L-Glutamate → gamma-L-Glutamylputrescine + ADP + Phosphate + H+  (cytosol)
   Genes: enx:NI40_015070

13. rxn05124, EC 1.4.3.-, 1.4.3.M3
   H2O + O2 + gamma-L-Glutamylputrescine → gamma-glutamyl-gamma-butyraldehyde + NH3 + H2O2  (cytosol)
   Genes: bac:BamMC406_5161

14. N-Succinyl-L-Glutamate Amidohydrolase, EC 3.5.1.96
   N-Succinyl-L-glutamate + H2O ⇌ L-Glutamate + Succinate  (cytosol)
   Genes: enx:NI40_009150

15. L-Glutamate 5-semialdehyde:NAD+ oxidoreductase, EC 1.2.1.88, 1.5.1.12
   L-Glutamate5-semialdehyde + H2O + NAD ⇌ NADH + L-Glutamate + 2 H+  (cytosol)
   Genes: enx:NI40_007685

16. putrescine:2-oxoglutarate aminotransferase, EC 2.6.1.29, 2.6.1.82
   2-Oxoglutarate + Putrescine ⇌ L-Glutamate + 4-Aminobutanal  (cytosol)
   Genes: enx:NI40_019275

17. L-erythro-4-Hydroxyglutamate:2-oxoglutarate aminotransferase, EC 2.6.1.1, 2.6.1.23
   (2S,4R)-2-amino-4-hydroxypentanedioate + 2-Oxoglutarate ⇌ (2R)-2-hydroxy-4-oxopentanedioate + L-Glutamate  (cytosol)
   Genes: enx:NI40_007210

18. ATP-L-glutamate 5-phosphotransferase, EC 2.7.2.11
   ATP + L-Glutamate ⇌ ADP + L-Glutamyl 5-phosphate  (cytosol)
   Genes: eau:DI57_14200

19. Glutamate-5-Semialdehyde Dehydrogenase, Glyoxysome, EC 1.2.1.41
   L-Glutamyl 5-phosphate + NADPH + H+ → NADP + Phosphate + L-Glutamate5-semialdehyde  (cytosol)
   Genes: enx:NI40_004235

20. 4-Aminobutyraldehyde:NAD+ oxidoreductase, EC 1.2.1.3
   4-Aminobutanal + H2O + NADP ⇌ NADPH + 2 H+ + GABA  (cytosol)
   Genes: enx:NI40_002755

21. 1-pyrroline dehydrogenase, EC 1.2.1.-, 1.2.1.19, 1.2.1.3
   H2O + NAD + 4-Aminobutanal ⇌ NADH + 2 H+ + GABA  (cytosol)
   Genes: enx:NI40_002755 or enx:NI40_011915

22. N-Succinyl-L-Glutamate 5-Semialdehyde:Nad+ Oxidoreductase, EC 1.2.1.-, 1.2.1.71
   N-Succinyl-L-glutamate 5-semialdehyde + H2O + NAD ⇌ NADH + 2 H+ + N-Succinyl-L-glutamate  (cytosol)
   Genes: eau:DI57_09880

23. HPROa, EC 1.5.1.2
   trans-4-Hydroxy-L-proline + NAD ⇌ 3-Hydroxy-L-1-pyrroline-5-carboxylate + NADH + 2 H+  (cytosol)
   Genes: enx:NI40_004405 or fpla:A4U99_07255 or aka:TKWG_11425

24. L-hydroxyproline dehydrogenase (NADP), EC 1.5.1.2
   NADP + trans-4-Hydroxy-L-proline ⇌ NADPH + 2 H+ + 3-Hydroxy-L-1-pyrroline-5-carboxylate  (cytosol)
   Genes: enx:NI40_004405 or fpla:A4U99_07255 or aka:TKWG_11425

25. N-Carbamoylputrescine amidohydrolase, EC 3.5.1.53
   N-Carbamoylputrescine + H2O + 2 H+ → CO2 + NH3 + Putrescine  (cytosol)
   Genes: csa:Csal_2359

26. Acetyl-Coa:Putrescine N-Acetyltransferase, EC 2.3.1.57
   Acetyl-CoA + Putrescine → N-Acetylputrescine + CoA + H+  (cytosol)
   Genes: nac:AQV86_03820 or vni:VIBNI_B1873 or hdl:HALDL1_16270 or bpu:BPUM_0481 or kol:Kole_0850 or bhf:C3V43_03715 or enx:NI40_010290 or sje:AAV35_000985

27. N4-Acetylaminobutanal:NAD+ oxidoreductase, EC 1.2.1.3
   N4-Acetylaminobutanal + H2O + NAD ⇌ 4-Acetamidobutanoate + NADH + 2 H+  (cytosol)
   Genes: enx:NI40_002755

28. N-acetyl-L-citrulline amidohydrolase, EC 3.5.1.16
   N-Acetyl-L-citrulline + H2O ⇌ Acetate + Citrulline  (cytosol)
   Genes: ern:BFV67_21535

29. 2-N-acetyl-L-ornithine amidohydrolase, EC 3.5.1.14, 3.5.1.16
   H2O + N-Acetylornithine ⇌ Acetate + Ornithine  (cytosol)
   Genes: ern:BFV67_21535

30. L-Ornithine Ammonia-Lyase (Cyclizing; L-Proline-Forming), EC 4.3.1.12
   Ornithine → L-Proline + NH3  (cytosol)
   Genes: lib:E4T55_13080 or car:cauri_1343

31. 1-pyrroline-5-carboxylate reductase, EC 1.5.1.2
   NADP + L-Proline ⇌ NADPH + 2 H+ + 1-Pyrroline-5-carboxylate  (cytosol)
   Genes: enx:NI40_004405 or fpla:A4U99_07255 or aka:TKWG_11425

32. 1-pyrroline-5-carboxylate reductase, EC 1.5.1.2
   NAD + L-Proline ⇌ NADH + 2 H+ + 1-Pyrroline-5-carboxylate  (cytosol)
   Genes: enx:NI40_004405 or fpla:A4U99_07255 or aka:TKWG_11425

33. L-proline:NAD+ 2-oxidoreductase, EC 1.5.1.1
   NAD + L-Proline ⇌ 1-Pyrroline-2-carboxylate + NADH + H+  (cytosol)
   Genes: bcew:DM40_4351

34. L-proline:NADP+ 2-oxidoreductase, EC 1.5.1.1, 1.5.1.21
   NADP + L-Proline ⇌ NADPH + H+ + 1-Pyrroline-2-carboxylate  (cytosol)
   Genes: bcew:DM40_4351

35. Proline Racemase, EC 5.1.1.4
   L-Proline → D-Proline  (cytosol)
   Genes: hdi:HDIA_0807

36. Ornithine Decarboxylase, EC 4.1.1.17
   Ornithine + H+ → CO2 + Putrescine  (cytosol)
   Genes: enx:NI40_018460 or enx:NI40_005955 or nsh:GXM_10276

37. Carbamoyl-phosphate:L-ornithine carbamoyltransferase, EC 2.1.3.3
   Ornithine + Carbamoylphosphate → Phosphate + H+ + Citrulline  (cytosol)
   Genes: eau:DI57_16020 or ekb:BFV64_02230

38. ARGDC, EC 4.1.1.19
   L-Arginine + H+ ⇌ CO2 + Agmatine  (cytosol)
   Genes: eau:DI57_00725

39. Agmatinase, EC 3.5.3.11
   Agmatine + H2O → Urea + Putrescine  (cytosol)
   Genes: eau:DI57_00730

40. ARGININE-DEIMINASE-RXN, EC 3.5.3.6
   H2O + L-Arginine → NH3 + Citrulline  (cytosol)
   Genes: eau:DI57_16055